Base excision repair - Shewanella sp. LC6
KEGG pathway shen03410
Organism: Shewanella sp. LC6 (Prokaryotes > Bacteria > other Gammaproteobacteria > Alteromonadales)
The steps and any description are KEGG's general ones. This genome's genes are matched to them by orthology.
Only part of this genome's gene assignments is listed here.
Class: Genetic Information Processing > Replication and repair

Genes
- xthA (FJD32_008415): exodeoxyribonuclease III [K01142; EC 3.1.11.2]
- polA (FJD32_022575): DNA polymerase I [K02335; EC 2.7.7.7]
- mutM (FJD32_022470): formamidopyrimidine-DNA glycosylase [K10563; EC 3.2.2.23, 4.2.99.18]
- nth (FJD32_012925): endonuclease III [K10773; EC 3.2.2.-, 4.2.99.18]
- FJD32_008010: DNA-3-methyladenine glycosylase 2 family protein [K13529; EC 3.2.2.21]
